Sulfur cycle - Phormidium sp. PBR-2020
KEGG pathway phor01320
Organism: Phormidium sp. PBR-2020 (Prokaryotes > Bacteria > Cyanobacteriota > Phormidium)
Genes are placed on KEGG's reference pathway by orthology. The organism may not use every step.
Class: Pathway map

Sulfur is one of the six most common chemical elements CHNOPS that constitute living organisms. This map shows a biogeochemical cycle of sulfur compounds and how different microorganisms are responsible for chemical transformations under different environments including atmospheric, hydrospheric and lithospheric environments. Details of chemical reactions and responsible enzymes are shown in map00920 for Sulfur metabolism. Here chemical transformations are represented by KEGG modules, including sulfur reduction from elemental sulfur to hydrogen sulfide by sulfur-reducing bacteria and archaea, sulfide oxidation from hydrogen sulfide to elemental sulfur by sulfur-oxidizing phototrophs, sulfur oxidataion from thiosulfate to sulfate by sulfur-oxidizing chemotrophs, dissimilatory sulfate reduction by sulfate-reducing bacteria and archaea, and assimilatory sulfate reduction by both prokaryotes and eukaryotes excluding animals.

Assimilatory sulfate reduction, sulfate => H2S (module M00176, complete in this genome)
Step 1: Sulfate => Adenylyl sulfate. ATP + Sulfate <=> Diphosphate + Adenylyl sulfate (R00529, EC 2.7.7.4). Catalysed by sulfate adenylyltransferase: sat (JWS08_15955).
Step 2: Adenylyl sulfate => 3'-Phosphoadenylyl sulfate. ATP + Adenylyl sulfate <=> ADP + 3'-Phosphoadenylyl sulfate (R00509, EC 2.7.1.25). Catalysed by adenylylsulfate kinase: cysC (JWS08_05770).
Step 3: 3'-Phosphoadenylyl sulfate => Sulfite. Thioredoxin + 3'-Phosphoadenylyl sulfate <=> Thioredoxin disulfide + Sulfite + Adenosine 3',5'-bisphosphate (R02021, EC 1.8.4.8). Catalysed by phosphoadenosine phosphosulfate reductase: cysH (JWS08_08015).
Step 4: Sulfite => Hydrogen sulfide. Hydrogen sulfide + 6 Oxidized ferredoxin + 3 H2O <=> Sulfite + 6 Reduced ferredoxin + 6 H+ (R00859, EC 1.8.7.1). Catalysed by sulfite reductase (ferredoxin): sir (JWS08_10800).

Modules complete in this genome
  Cysteine biosynthesis, serine => cysteine (M00021)
  Assimilatory sulfate reduction, sulfate => H2S (M00176)
